L_lactis_310 (DriesClose/Validation-PaRMMoSaHN), a genome-scale metabolic model of an organism or community that the file does not name: subsystems with one or two reactions (part 2 of 4)

L-tyrosine degradation II
1. L-Tryptophan:2-oxoglutarate aminotransferase, EC 2.6.1.1, 2.6.1.57, 2.6.1.27
   2-Oxoglutarate + L-Tryptophan <=> L-Glutamate + Indolepyruvate  (cytosol)
   Genes: MAHDIM_00625 or MAHDIM_01400 or MAHDIM_10410
2. 5-Hydroxy-L-tryptophan:2-oxoglutarate aminotransferase, EC 2.6.1.1, 2.6.1.57, 2.6.1.27
   2-Oxoglutarate + 5-Hydroxy-L-tryptophan <=> L-Glutamate + 5-Hydroxyindolepyruvate  (cytosol)
   Genes: MAHDIM_00625 or MAHDIM_01400 or MAHDIM_10410

4-hydroxybenzoate biosynthesis I (eukaryotes)
1. L-Tryptophan:2-oxoglutarate aminotransferase, EC 2.6.1.1, 2.6.1.57, 2.6.1.27
   2-Oxoglutarate + L-Tryptophan <=> L-Glutamate + Indolepyruvate  (cytosol)
   Genes: MAHDIM_00625 or MAHDIM_01400 or MAHDIM_10410
2. 5-Hydroxy-L-tryptophan:2-oxoglutarate aminotransferase, EC 2.6.1.1, 2.6.1.57, 2.6.1.27
   2-Oxoglutarate + 5-Hydroxy-L-tryptophan <=> L-Glutamate + 5-Hydroxyindolepyruvate  (cytosol)
   Genes: MAHDIM_00625 or MAHDIM_01400 or MAHDIM_10410

4-hydroxyphenylpyruvate biosynthesis
1. L-Tryptophan:2-oxoglutarate aminotransferase, EC 2.6.1.1, 2.6.1.57, 2.6.1.27
   2-Oxoglutarate + L-Tryptophan <=> L-Glutamate + Indolepyruvate  (cytosol)
   Genes: MAHDIM_00625 or MAHDIM_01400 or MAHDIM_10410
2. 5-Hydroxy-L-tryptophan:2-oxoglutarate aminotransferase, EC 2.6.1.1, 2.6.1.57, 2.6.1.27
   2-Oxoglutarate + 5-Hydroxy-L-tryptophan <=> L-Glutamate + 5-Hydroxyindolepyruvate  (cytosol)
   Genes: MAHDIM_00625 or MAHDIM_01400 or MAHDIM_10410

L-tyrosine degradation IV (to 4-methylphenol)
1. L-Tryptophan:2-oxoglutarate aminotransferase, EC 2.6.1.1, 2.6.1.57, 2.6.1.27
   2-Oxoglutarate + L-Tryptophan <=> L-Glutamate + Indolepyruvate  (cytosol)
   Genes: MAHDIM_00625 or MAHDIM_01400 or MAHDIM_10410
2. 5-Hydroxy-L-tryptophan:2-oxoglutarate aminotransferase, EC 2.6.1.1, 2.6.1.57, 2.6.1.27
   2-Oxoglutarate + 5-Hydroxy-L-tryptophan <=> L-Glutamate + 5-Hydroxyindolepyruvate  (cytosol)
   Genes: MAHDIM_00625 or MAHDIM_01400 or MAHDIM_10410

atromentin biosynthesis
1. L-Tryptophan:2-oxoglutarate aminotransferase, EC 2.6.1.1, 2.6.1.57, 2.6.1.27
   2-Oxoglutarate + L-Tryptophan <=> L-Glutamate + Indolepyruvate  (cytosol)
   Genes: MAHDIM_00625 or MAHDIM_01400 or MAHDIM_10410
2. 5-Hydroxy-L-tryptophan:2-oxoglutarate aminotransferase, EC 2.6.1.1, 2.6.1.57, 2.6.1.27
   2-Oxoglutarate + 5-Hydroxy-L-tryptophan <=> L-Glutamate + 5-Hydroxyindolepyruvate  (cytosol)
   Genes: MAHDIM_00625 or MAHDIM_01400 or MAHDIM_10410

L-tyrosine degradation V (Stickland reaction)
1. L-Tryptophan:2-oxoglutarate aminotransferase, EC 2.6.1.1, 2.6.1.57, 2.6.1.27
   2-Oxoglutarate + L-Tryptophan <=> L-Glutamate + Indolepyruvate  (cytosol)
   Genes: MAHDIM_00625 or MAHDIM_01400 or MAHDIM_10410
2. 5-Hydroxy-L-tryptophan:2-oxoglutarate aminotransferase, EC 2.6.1.1, 2.6.1.57, 2.6.1.27
   2-Oxoglutarate + 5-Hydroxy-L-tryptophan <=> L-Glutamate + 5-Hydroxyindolepyruvate  (cytosol)
   Genes: MAHDIM_00625 or MAHDIM_01400 or MAHDIM_10410

L-tryptophan degradation IV (via indole-3-lactate)
1. L-Tryptophan:2-oxoglutarate aminotransferase, EC 2.6.1.1, 2.6.1.57, 2.6.1.27
   2-Oxoglutarate + L-Tryptophan <=> L-Glutamate + Indolepyruvate  (cytosol)
   Genes: MAHDIM_00625 or MAHDIM_01400 or MAHDIM_10410
2. 5-Hydroxy-L-tryptophan:2-oxoglutarate aminotransferase, EC 2.6.1.1, 2.6.1.57, 2.6.1.27
   2-Oxoglutarate + 5-Hydroxy-L-tryptophan <=> L-Glutamate + 5-Hydroxyindolepyruvate  (cytosol)
   Genes: MAHDIM_00625 or MAHDIM_01400 or MAHDIM_10410

L-tyrosine degradation I
1. L-Tryptophan:2-oxoglutarate aminotransferase, EC 2.6.1.1, 2.6.1.57, 2.6.1.27
   2-Oxoglutarate + L-Tryptophan <=> L-Glutamate + Indolepyruvate  (cytosol)
   Genes: MAHDIM_00625 or MAHDIM_01400 or MAHDIM_10410
2. 5-Hydroxy-L-tryptophan:2-oxoglutarate aminotransferase, EC 2.6.1.1, 2.6.1.57, 2.6.1.27
   2-Oxoglutarate + 5-Hydroxy-L-tryptophan <=> L-Glutamate + 5-Hydroxyindolepyruvate  (cytosol)
   Genes: MAHDIM_00625 or MAHDIM_01400 or MAHDIM_10410

PWY-8017-2
1. L-Tryptophan:2-oxoglutarate aminotransferase, EC 2.6.1.1, 2.6.1.57, 2.6.1.27
   2-Oxoglutarate + L-Tryptophan <=> L-Glutamate + Indolepyruvate  (cytosol)
   Genes: MAHDIM_00625 or MAHDIM_01400 or MAHDIM_10410
2. 5-Hydroxy-L-tryptophan:2-oxoglutarate aminotransferase, EC 2.6.1.1, 2.6.1.57, 2.6.1.27
   2-Oxoglutarate + 5-Hydroxy-L-tryptophan <=> L-Glutamate + 5-Hydroxyindolepyruvate  (cytosol)
   Genes: MAHDIM_00625 or MAHDIM_01400 or MAHDIM_10410

pyruvate fermentation to lactate
1. (S)-Lactate:NAD+ oxidoreductase, EC 1.1.1.27
   NAD + L-Lactate <=> H+ + Pyruvate + NADH  (cytosol)
   Genes: MAHDIM_02510 or MAHDIM_02850 or MAHDIM_06440 or MAHDIM_07580
2. 3-Mercaptolactate:NAD+ oxidoreductase, EC 1.1.1.27
   NAD + 3-Mercaptolactate <=> H+ + NADH + Mercaptopyruvate  (cytosol)
   Genes: MAHDIM_02510 or MAHDIM_02850 or MAHDIM_06440 or MAHDIM_07580

vancomycin resistance I
1. (R)-Lactate:NAD+ oxidoreductase, EC 1.1.1.28
   NAD + D-Lactate <=> H+ + Pyruvate + NADH  (cytosol)

PWY-8274
1. (R)-Lactate:NAD+ oxidoreductase, EC 1.1.1.28
   NAD + D-Lactate <=> H+ + Pyruvate + NADH  (cytosol)

1,2-dichloroethane degradation
1. Acetaldehyde:NADP+ oxidoreductase, EC 1.2.1.4
   H2O + NADP + Acetaldehyde => 2 H+ + NADPH + Acetate  (cytosol)
2. 6-Oxohexanoate:NADP oxidoreductase, EC 1.2.1.4
   H2O + NADP + 6-Oxohexanoate <=> 2 H+ + NADPH + Adipate  (cytosol)

jadomycin biosynthesis
1. Acetyl-CoA:carbon-dioxide ligase (ADP-forming), EC 6.4.1.2
   ATP + Acetyl-CoA + H2CO3 => Phosphate + H+ + ADP + Malonyl-CoA  (cytosol)
   Genes: MAHDIM_04645 and MAHDIM_04650

mannitol degradation I
1. D-Mannitol-1-phosphate:NAD+ 5-oxidoreductase, EC 1.1.1.17
   NAD + D-mannitol-1-phosphate <=> H+ + NADH + D-fructose-6-phosphate  (cytosol)
   Genes: MAHDIM_00590
2. D-Mannitol-1-phosphate:NAD+ 5-oxidoreductase, EC 1.1.1.17
   NAD + D-mannitol-1-phosphate <=> H+ + NADH + 6-O-phosphonato-beta-D-fructofuranose  (cytosol)
   Genes: MAHDIM_00590

fructose 2,6-bisphosphate biosynthesis
1. beta-D-fructose-2,6-bisphosphate 2-phosphohydrolase, EC 3.1.3.46
   H2O + D-Fructose 2,6-bisphosphate => Phosphate + 2 H+ + D-fructose-6-phosphate  (cytosol)
   Genes: MAHDIM_09905
2. D-Fructose-2,6-bisphosphate 2-phosphohydrolase, EC 3.1.3.46
   H2O + D-Fructose 2,6-bisphosphate => Phosphate + 2 H+ + 6-O-phosphonato-beta-D-fructofuranose  (cytosol)
   Genes: MAHDIM_09905

chitin degradation I (archaea)
1. D-glucosamine-6-phosphate aminohydrolase (ketol isomerizing), EC 3.5.99.6, 5.3.1.10
   H2O + D-Glucosamine phosphate => NH3 + D-fructose-6-phosphate  (cytosol)
   Genes: MAHDIM_08535
2. D-glucosamine-6-phosphate aminohydrolase (ketol isomerizing), EC 3.5.99.6, 5.3.1.10
   H2O + D-Glucosamine phosphate => NH3 + 6-O-phosphonato-beta-D-fructofuranose  (cytosol)
   Genes: MAHDIM_08535

D-mannose degradation I
1. D-mannose-6-phosphate aldose-ketose-isomerase, EC 5.3.1.8
   D-mannose-6-phosphate <=> D-fructose-6-phosphate  (cytosol)
   Genes: MAHDIM_04595
2. D-mannose-6-phosphate aldose-ketose-isomerase, EC 5.3.1.8
   D-mannose-6-phosphate <=> 6-O-phosphonato-beta-D-fructofuranose  (cytosol)
   Genes: MAHDIM_04595

mannitol biosynthesis
1. D-mannose-6-phosphate aldose-ketose-isomerase, EC 5.3.1.8
   D-mannose-6-phosphate <=> D-fructose-6-phosphate  (cytosol)
   Genes: MAHDIM_04595
2. D-mannose-6-phosphate aldose-ketose-isomerase, EC 5.3.1.8
   D-mannose-6-phosphate <=> 6-O-phosphonato-beta-D-fructofuranose  (cytosol)
   Genes: MAHDIM_04595

beta-(1,4)-mannan degradation
1. D-mannose-6-phosphate aldose-ketose-isomerase, EC 5.3.1.8
   D-mannose-6-phosphate <=> D-fructose-6-phosphate  (cytosol)
   Genes: MAHDIM_04595
2. D-mannose-6-phosphate aldose-ketose-isomerase, EC 5.3.1.8
   D-mannose-6-phosphate <=> 6-O-phosphonato-beta-D-fructofuranose  (cytosol)
   Genes: MAHDIM_04595

beta-1,4-D-mannosyl-N-acetyl-D-glucosamine degradation
1. D-mannose-6-phosphate aldose-ketose-isomerase, EC 5.3.1.8
   D-mannose-6-phosphate <=> D-fructose-6-phosphate  (cytosol)
   Genes: MAHDIM_04595
2. D-mannose-6-phosphate aldose-ketose-isomerase, EC 5.3.1.8
   D-mannose-6-phosphate <=> 6-O-phosphonato-beta-D-fructofuranose  (cytosol)
   Genes: MAHDIM_04595

urea degradation I
1. Urea:carbon-dioxide ligase (ADP-forming), EC 6.3.4.6, 3.5.1.45
   ATP + H2CO3 + Urea => Phosphate + H+ + ADP + Allophanate  (cytosol)
   Genes: MAHDIM_07725
2. Urea carboxylase, EC 6.3.4.6, 3.5.1.45
   H2O + CO2 + ATP + Urea => Phosphate + 2 H+ + ADP + Allophanate  (cytosol)
   Genes: MAHDIM_07725

L-cysteine degradation II
1. L-Cysteine hydrogen-sulfide-lyase (deaminating; pyruvate-forming), EC 4.4.1.1, 4.2.1.15
   H2O + L-Cysteine => H+ + Pyruvate + NH3 + H2S  (cytosol)
   Genes: MAHDIM_00730 or MAHDIM_04655 or MAHDIM_11165

phenylacetate degradation I (aerobic)
1. Succinyl-CoA:acetyl-CoA C-acyltransferase, EC 2.3.1.9, 2.3.1.16
   CoA + 3-Oxoadipyl-CoA => Acetyl-CoA + Succinyl-CoA  (cytosol)
   Genes: MAHDIM_08525 or MAHDIM_10125
2. 3-Hydroxy-2-methylpropanoate:NAD+ oxidoreductase, EC 1.1.1.31
   NAD + (2R)-3-hydroxy-2-methylpropanoate <=> H+ + NADH + (2S)-2-methyl-3-oxopropanoate  (cytosol)
   Genes: MAHDIM_12565

benzoyl-CoA degradation I (aerobic)
1. Succinyl-CoA:acetyl-CoA C-acyltransferase, EC 2.3.1.9, 2.3.1.16
   CoA + 3-Oxoadipyl-CoA => Acetyl-CoA + Succinyl-CoA  (cytosol)
   Genes: MAHDIM_08525 or MAHDIM_10125
2. 3-Hydroxy-2-methylpropanoate:NAD+ oxidoreductase, EC 1.1.1.31
   NAD + (2R)-3-hydroxy-2-methylpropanoate <=> H+ + NADH + (2S)-2-methyl-3-oxopropanoate  (cytosol)
   Genes: MAHDIM_12565

3-oxoadipate degradation
1. Succinyl-CoA:acetyl-CoA C-acyltransferase, EC 2.3.1.9, 2.3.1.16
   CoA + 3-Oxoadipyl-CoA => Acetyl-CoA + Succinyl-CoA  (cytosol)
   Genes: MAHDIM_08525 or MAHDIM_10125

4-methylcatechol degradation (ortho cleavage)
1. Succinyl-CoA:acetyl-CoA C-acyltransferase, EC 2.3.1.9, 2.3.1.16
   CoA + 3-Oxoadipyl-CoA => Acetyl-CoA + Succinyl-CoA  (cytosol)
   Genes: MAHDIM_08525 or MAHDIM_10125

L-cysteine degradation III
1. L-Cysteine:2-oxoglutarate aminotransferase, EC 2.6.1.1
   2-Oxoglutarate + L-Cysteine <=> L-Glutamate + Mercaptopyruvate  (cytosol)
   Genes: MAHDIM_00625 or MAHDIM_01400 or MAHDIM_10410

L-cysteine biosynthesis VIII (Thermococcus kodakarensis)
1. O3-acetyl-L-serine:hydrogen-sulfide 2-amino-2-carboxyethyltransferase, EC 2.5.1.47
   O-Acetyl-L-serine + H2S => Acetate + L-Cysteine  (cytosol)
   Genes: MAHDIM_02975 or MAHDIM_04660

putrescine degradation IV
1. 3-aminopropanal:NAD+ oxidoreductase, EC 1.2.1.3, 1.1.1.70
   2 H+ + NADH + beta-Alanine <=> H2O + NAD + 3-Aminopropanal  (cytosol)
   Genes: MAHDIM_12250
2. 4-aminobutanal:NAD+ 1-oxidoreductase, EC 1.2.1.3, 1.1.1.70
   H2O + NAD + 4-Aminobutanal => 2 H+ + NADH + GABA  (cytosol)
   Genes: MAHDIM_12250

putrescine degradation V
1. 3-aminopropanal:NAD+ oxidoreductase, EC 1.2.1.3, 1.1.1.70
   2 H+ + NADH + beta-Alanine <=> H2O + NAD + 3-Aminopropanal  (cytosol)
   Genes: MAHDIM_12250
2. 4-aminobutanal:NAD+ 1-oxidoreductase, EC 1.2.1.3, 1.1.1.70
   H2O + NAD + 4-Aminobutanal => 2 H+ + NADH + GABA  (cytosol)
   Genes: MAHDIM_12250

2-methylcitrate cycle I
1. propanoyl-CoA:oxaloacetate C-propanoyltransferase (thioester-hydrolysing, 1-carboxyethyl-forming), EC 2.3.3.5, 4.1.3.31
   H2O + Oxaloacetate + Propionyl-CoA => H+ + CoA + 2-Methylcitrate  (cytosol)
   Genes: MAHDIM_03770
2. (2S,3R)-3-Hydroxybutane-1,2,3-tricarboxylate hydro-lyase, EC 4.2.1.99
   Methylisocitrate <=> H2O + cis-2-Methylaconitate  (cytosol)
   Genes: MAHDIM_03775

2-methylcitrate cycle II
1. propanoyl-CoA:oxaloacetate C-propanoyltransferase (thioester-hydrolysing, 1-carboxyethyl-forming), EC 2.3.3.5, 4.1.3.31
   H2O + Oxaloacetate + Propionyl-CoA => H+ + CoA + 2-Methylcitrate  (cytosol)
   Genes: MAHDIM_03770
2. (2S,3R)-3-Hydroxybutane-1,2,3-tricarboxylate hydro-lyase, EC 4.2.1.99
   Methylisocitrate <=> H2O + cis-2-Methylaconitate  (cytosol)
   Genes: MAHDIM_03775

glycine biosynthesis I
1. 5,10-Methylenetetrahydrofolate:glycine hydroxymethyltransferase, EC 2.1.2.1
   H2O + Glycine + 5-10-Methylenetetrahydrofolate <=> L-Serine + Tetrahydrofolate  (cytosol)
   Genes: MAHDIM_03505
2. 5,10-methylenetetrahydromethanopterin:glycine hydroxymethyltransferase, EC 2.1.2.1
   L-Serine + H4MPT => H2O + Glycine + 5,10-Methylenetetrahydromethanopterin  (cytosol)
   Genes: MAHDIM_03505 Closed in the default model.

glycine betaine degradation II (mammalian)
1. 5,10-Methylenetetrahydrofolate:glycine hydroxymethyltransferase, EC 2.1.2.1
   H2O + Glycine + 5-10-Methylenetetrahydrofolate <=> L-Serine + Tetrahydrofolate  (cytosol)
   Genes: MAHDIM_03505
2. 5,10-methylenetetrahydromethanopterin:glycine hydroxymethyltransferase, EC 2.1.2.1
   L-Serine + H4MPT => H2O + Glycine + 5,10-Methylenetetrahydromethanopterin  (cytosol)
   Genes: MAHDIM_03505 Closed in the default model.

L-methionine salvage from L-homocysteine
1. 5-Methyltetrahydrofolate:L-homocysteine S-methyltransferase, EC 2.1.1.13
   Homocysteine + 5-Methyltetrahydrofolate => L-Methionine + Tetrahydrofolate  (cytosol)
2. 5-methyltetrahydropteroyltri-L-glutamate:L-selenohomocysteine Se-methyltransferase, EC 2.1.1.14
   5-Methyltetrahydropteroyltri-L-glutamate + Selenohomocysteine <=> Tetrahydropteroyltri-L-glutamate + Selenomethionine  (cytosol)
   Genes: MAHDIM_07165

pyrimidine nucleobases salvage I
1. UMP:diphosphate phospho-alpha-D-ribosyltransferase, EC 2.4.2.9
   PRPP + Uracil => PPi + H+ + UMP  (cytosol)
   Genes: MAHDIM_09045 or MAHDIM_11150

acridone alkaloid biosynthesis
1. chorismate pyruvate-lyase (amino-accepting; anthranilate-forming), EC 4.1.3.27
   NH3 + Chorismate => H2O + H+ + Pyruvate + Anthranilate  (cytosol)
   Genes: (MAHDIM_07495 or MAHDIM_07975) and MAHDIM_07980
2. Chorismate pyruvate-lyase (amino-accepting), EC 4.1.3.27
   L-Glutamine + Chorismate => H+ + Pyruvate + L-Glutamate + Anthranilate  (cytosol)
   Genes: (MAHDIM_07495 or MAHDIM_07975) and MAHDIM_07980

4-hydroxy-2(1H)-quinolone biosynthesis
1. chorismate pyruvate-lyase (amino-accepting; anthranilate-forming), EC 4.1.3.27
   NH3 + Chorismate => H2O + H+ + Pyruvate + Anthranilate  (cytosol)
   Genes: (MAHDIM_07495 or MAHDIM_07975) and MAHDIM_07980
2. Chorismate pyruvate-lyase (amino-accepting), EC 4.1.3.27
   L-Glutamine + Chorismate => H+ + Pyruvate + L-Glutamate + Anthranilate  (cytosol)
   Genes: (MAHDIM_07495 or MAHDIM_07975) and MAHDIM_07980

glycerol degradation II
1. glycerol:NAD+ 2-oxidoreductase, EC 1.1.1.6
   NAD + Glycerol <=> H+ + NADH + Glycerone  (cytosol)
   Genes: MAHDIM_08435
2. ATP:glycerone phosphotransferase, EC 2.7.1.29
   ATP + Glycerone => H+ + ADP + Glycerone-phosphate  (cytosol)

glycerol degradation V
1. glycerol:NAD+ 2-oxidoreductase, EC 1.1.1.6
   NAD + Glycerol <=> H+ + NADH + Glycerone  (cytosol)
   Genes: MAHDIM_08435
2. Phosphoenolpyruvate:glycerone phosphotransferase, EC 2.7.1.121
   Phosphoenolpyruvate + Glycerone => Pyruvate + Glycerone-phosphate  (cytosol)
   Genes: (MAHDIM_01845 or MAHDIM_01855) and MAHDIM_01860 and MAHDIM_01865

prenylated FMNH2 biosynthesis
1. ATP:choline phosphotransferase, EC 2.7.1.32
   ATP + Choline => H+ + ADP + Phosphocholine  (cytosol)
   Genes: MAHDIM_04490

phosphatidylcholine resynthesis via glycerophosphocholine
1. sn-Glycero-3-phosphocholine glycerophosphohydrolase, EC 3.1.4.2
   H2O + Glycerophosphocholine => H+ + Glycerol-3-phosphate + Choline  (cytosol)
   Genes: MAHDIM_00675 or MAHDIM_09735
2. sn-Glycero-3-phosphoethanolamine glycerophosphohydrolase, EC 3.1.4.2
   H2O + Glycerophosphoethanolamine => H+ + Glycerol-3-phosphate + Aminoethanol  (cytosol)
   Genes: MAHDIM_00675 or MAHDIM_09735

phospholipid remodeling (phosphatidylethanolamine, yeast)
1. sn-Glycero-3-phosphocholine glycerophosphohydrolase, EC 3.1.4.2
   H2O + Glycerophosphocholine => H+ + Glycerol-3-phosphate + Choline  (cytosol)
   Genes: MAHDIM_00675 or MAHDIM_09735
2. sn-Glycero-3-phosphoethanolamine glycerophosphohydrolase, EC 3.1.4.2
   H2O + Glycerophosphoethanolamine => H+ + Glycerol-3-phosphate + Aminoethanol  (cytosol)
   Genes: MAHDIM_00675 or MAHDIM_09735

PRPP biosynthesis
1. ATP:D-ribose-5-phosphate diphosphotransferase, EC 2.7.6.1
   ATP + ribose-5-phosphate => H+ + AMP + PRPP  (cytosol)
   Genes: MAHDIM_04815 or MAHDIM_10800
2. ATP:D-ribose-5-phosphate diphosphotransferase, EC 2.7.6.1
   ATP + alpha-D-Ribose 5-phosphate => H+ + AMP + PRPP  (cytosol)
   Genes: MAHDIM_04815 or MAHDIM_10800

D-galactonate degradation
1. 2-dehydro-3-deoxy-D-galactonate-6-phosphate D-glyceraldehyde-3-phosphate-lyase (pyruvate-forming), EC 4.1.2.55, 4.1.2.14
   2-Dehydro-3-deoxy-D-galactonate 6-phosphate <=> Pyruvate + Glyceraldehyde3-phosphate  (cytosol)
   Genes: MAHDIM_09180
2. D-Galactonate hydro-lyase, EC 4.2.1.140, 4.2.1.6
   D-Galactonate => H2O + 2-Dehydro-3-deoxy-D-galactonate  (cytosol)
   Genes: MAHDIM_06890

L-glucose degradation
1. 2-dehydro-3-deoxy-D-galactonate-6-phosphate D-glyceraldehyde-3-phosphate-lyase (pyruvate-forming), EC 4.1.2.55, 4.1.2.14
   2-Dehydro-3-deoxy-D-galactonate 6-phosphate <=> Pyruvate + Glyceraldehyde3-phosphate  (cytosol)
   Genes: MAHDIM_09180

galactitol degradation
1. ATP:D-tagatose-6-phosphate 1-phosphotransferase, EC 2.7.1.11
   ATP + D-Tagatose 6-phosphate => H+ + ADP + D-Tagatose 1,6-biphosphate  (cytosol)
   Genes: MAHDIM_05885 or MAHDIM_07590
2. D-tagatose 1,6-bisphosphate D-glyceraldehyde-3-phosphate-lyase (glycerone-phosphate-forming), EC 4.1.2.40
   D-Tagatose 1,6-biphosphate <=> Glycerone-phosphate + Glyceraldehyde3-phosphate  (cytosol)
   Genes: MAHDIM_11065

D-tagatose degradation
1. D-tagatose 1,6-bisphosphate D-glyceraldehyde-3-phosphate-lyase (glycerone-phosphate-forming), EC 4.1.2.40
   D-Tagatose 1,6-biphosphate <=> Glycerone-phosphate + Glyceraldehyde3-phosphate  (cytosol)
   Genes: MAHDIM_11065

pyrimidine ribonucleosides salvage III
1. Uridine ribohydrolase, EC 3.2.2.3
   H2O + Uridine <=> Uracil + D-Ribose  (cytosol)
   Genes: MAHDIM_05865
2. Uridine ribohydrolase, EC 3.2.2.3
   H2O + Uridine <=> Uracil + beta-D-Ribofuranose  (cytosol)
   Genes: MAHDIM_05865

canavanine biosynthesis
1. L-Citrulline:L-aspartate ligase (AMP-forming), EC 6.3.4.5
   ATP + Citrulline + L-Aspartate => PPi + 2 H+ + AMP + L-Argininosuccinate  (cytosol)
   Genes: MAHDIM_00955
2. 2-(Nomega-L-arginino)succinate arginine-lyase (fumarate-forming), EC 4.3.2.1
   L-Argininosuccinate <=> L-Arginine + Fumarate  (cytosol)
   Genes: MAHDIM_00960

L-arginine degradation IV (arginine decarboxylase/agmatine deiminase pathway)
1. Agmatine iminohydrolase, EC 3.5.3.12
   H2O + Agmatine => NH3 + N-Carbamoylputrescine  (cytosol)
   Genes: MAHDIM_09595
2. N-Carbamoylputrescine amidohydrolase, EC 3.5.1.53
   H2O + 2 H+ + N-Carbamoylputrescine => CO2 + NH3 + Putrescine  (cytosol)
   Genes: MAHDIM_09595

putrescine biosynthesis II
1. Agmatine iminohydrolase, EC 3.5.3.12
   H2O + Agmatine => NH3 + N-Carbamoylputrescine  (cytosol)
   Genes: MAHDIM_09595
2. N-Carbamoylputrescine amidohydrolase, EC 3.5.1.53
   H2O + 2 H+ + N-Carbamoylputrescine => CO2 + NH3 + Putrescine  (cytosol)
   Genes: MAHDIM_09595

cannabinoid biosynthesis
1. Butanoate:CoA ligase (AMP-forming), EC 6.2.1.2, 6.2.1.3
   ATP + CoA + Butyrate => PPi + H+ + AMP + Butyryl-CoA  (cytosol)
   Genes: MAHDIM_04390

formaldehyde oxidation VII (THF pathway)
1. 5,10-methylenetetrahydrofolate:NADP+ oxidoreductase, EC 1.5.1.5
   NADP + 5-10-Methylenetetrahydrofolate <=> NADPH + 5-10-Methenyltetrahydrofolate  (cytosol)
   Genes: MAHDIM_05015
2. 5,10-Methenyltetrahydrofolate 5-hydrolase(decyclizing), EC 3.5.4.9
   H2O + 5-10-Methenyltetrahydrofolate <=> H+ + 10-Formyltetrahydrofolate  (cytosol)
   Genes: MAHDIM_05015

aldoxime degradation
1. Nicotinamide amidohydrolase, EC 3.5.1.19
   H2O + Nicotinamide => NH3 + Niacin  (cytosol)
   Genes: MAHDIM_01415

CMP-2-keto-3-deoxy-D-glycero-D-galacto-nononate biosynthesis
1. ATP:D-mannose 6-phosphotransferase, EC 2.7.1.7
   ATP + D-Mannose => H+ + ADP + D-mannose-6-phosphate  (cytosol)
   Genes: MAHDIM_11645

L-citrulline degradation
1. Carbamoyl-phosphate:L-ornithine carbamoyltransferase, EC 2.1.3.3
   Carbamoylphosphate + Ornithine => Phosphate + H+ + Citrulline  (cytosol)
   Genes: MAHDIM_04755 or MAHDIM_09605 or MAHDIM_11700

S-methyl-5'-thioadenosine degradation IV
1. Methylthioadenosine methylthioribohydrolase, EC 3.2.2.9, 3.2.2.16
   H2O + 5-Methylthioadenosine <=> Adenine + 5-Methylthio-D-ribose  (cytosol)
   Genes: MAHDIM_10920

S-methyl-5'-thioadenosine degradation I
1. Methylthioadenosine methylthioribohydrolase, EC 3.2.2.9, 3.2.2.16
   H2O + 5-Methylthioadenosine <=> Adenine + 5-Methylthio-D-ribose  (cytosol)
   Genes: MAHDIM_10920

aminopropanol phosphate biosynthesis II
1. L-Threonine:NAD+ oxidoreductase, EC 1.1.1.103
   NAD + L-Threonine => H+ + NADH + L-2-Amino-acetoacetate  (cytosol)
   Genes: MAHDIM_12250

L-threonine degradation II
1. L-Threonine:NAD+ oxidoreductase, EC 1.1.1.103
   NAD + L-Threonine => H+ + NADH + L-2-Amino-acetoacetate  (cytosol)
   Genes: MAHDIM_12250

UDP-beta-L-arabinose biosynthesis I (from UDP-alpha-D-xylose)
1. UDP-L-arabinose 4-epimerase, EC 5.1.3.5
   UDP-L-arabinose <=> UDP-xylose  (cytosol)
   Genes: MAHDIM_11410

Rapoport-Luebering glycolytic shunt
1. 2,3-bisphospho-D-glycerate 2-phosphohydrolase, EC 5.4.2.11, 3.1.3.13
   H2O + DPG => Phosphate + 2 H+ + 3-Phosphoglycerate  (cytosol)
   Genes: MAHDIM_02330
2. 2-Phospho-D-glycerate 2,3-phosphomutase, EC 5.4.2.11, 3.1.3.13
   2-Phospho-D-glycerate <=> 3-Phosphoglycerate  (cytosol)
   Genes: MAHDIM_02330

alginate degradation
1. ATP:2-dehydro-3-deoxy-D-gluconate 6-phosphotransferase, EC 2.7.1.178, 2.7.1.45
   ATP + 2-keto-3-deoxygluconate => H+ + ADP + 2-Keto-3-deoxy-6-phosphogluconate  (cytosol)
   Genes: MAHDIM_09185
2. ATP:2-dehydro-3-deoxy-D-gluconate 6-phosphotransferase, EC 2.7.1.178, 2.7.1.45
   ATP + 2-keto-3-deoxygluconate => H+ + ADP + 2-Dehydro-3-deoxy-D-galactonate 6-phosphate  (cytosol)
   Genes: MAHDIM_09185

2-deoxy-D-glucose 6-phosphate degradation
1. 2-Dehydro-3-deoxy-D-gluconate:NAD+ 5-oxidoreductase, EC 1.1.1.125
   NAD + 2-keto-3-deoxygluconate <=> H+ + NADH + 2,5-Diketo-3-deoxy-D-gluconate  (cytosol)
2. 2-deoxy-D-gluconate 3-dehydrogenase, EC 1.1.1.125
   NAD + 2-Deoxy-D-gluconate <=> H+ + NADH + 3-Dehydro-2-deoxy-D-gluconate  (cytosol)
   Genes: MAHDIM_04620

methylamine degradation II
1. L-Glutamate:methylamine ligase (ADP-forming), EC 6.3.4.12
   ATP + L-Glutamate + Methanamine => Phosphate + H+ + ADP + N5-Methyl-L-glutamine  (cytosol)
   Genes: MAHDIM_12495

trehalose degradation VI (periplasmic)
1. D-glucose 1-epimerase, EC 5.1.3.3
   D-Glucose <=> beta-D-Glucose  (cytosol)
   Genes: MAHDIM_11435
2. aldose-1-epimerase, EC 5.1.3.3
   beta D-Galactose <=> Galactose  (cytosol)
   Genes: MAHDIM_11435

myo-inositol degradation I
1. 2-Deoxy-5-keto-D-gluconic acid 6-phosphate Dihydroxyacetone phosphate-lyase, EC 4.1.2.29
   DKHP <=> Glycerone-phosphate + 3-Oxopropanoate  (cytosol)
   Genes: MAHDIM_11065

D-arabitol degradation
1. ATP:D-xylulose 5-phosphotransferase, EC 2.7.1.17
   ATP + D-Lyxulose => H+ + ADP + D-Xylulose5-phosphate  (cytosol)
   Genes: MAHDIM_08205 or MAHDIM_12415

xylitol degradation
1. Xylitol:NAD+ 2-oxidoreductase (D-xylulose-forming), EC 1.1.1.9
   NAD + Xylitol <=> H+ + NADH + D-Lyxulose  (cytosol)
   Genes: MAHDIM_05650
2. ATP:D-xylulose 5-phosphotransferase, EC 2.7.1.17
   ATP + D-Lyxulose => H+ + ADP + D-Xylulose5-phosphate  (cytosol)
   Genes: MAHDIM_08205 or MAHDIM_12415

L-histidine degradation III
1. 5,10-Methenyltetrahydrofolate 5-hydrolase(decyclizing), EC 3.5.4.9
   H2O + 5-10-Methenyltetrahydrofolate <=> H+ + 10-Formyltetrahydrofolate  (cytosol)
   Genes: MAHDIM_05015

tetrahydrofolate salvage from 5,10-methenyltetrahydrofolate
1. 5,10-Methenyltetrahydrofolate 5-hydrolase(decyclizing), EC 3.5.4.9
   H2O + 5-10-Methenyltetrahydrofolate <=> H+ + 10-Formyltetrahydrofolate  (cytosol)
   Genes: MAHDIM_05015
2. 10-Formyltetrahydrofolate:5'-phosphoribosylglycinamide formyltransferase, EC 2.1.2.2
   10-Formyltetrahydrofolate + GAR <=> H+ + Tetrahydrofolate + N-Formyl-GAR  (cytosol)
   Genes: MAHDIM_08275

geranyl diphosphate biosynthesis
1. Dimethylallyl-diphosphate:isopentenyl-diphosphate, EC 2.5.1.1
   Isopentenyldiphosphate + DMAPP <=> PPi + H+ + Geranyldiphosphate  (cytosol)
   Genes: MAHDIM_05035

trans, trans-farnesyl diphosphate biosynthesis
1. Dimethylallyl-diphosphate:isopentenyl-diphosphate, EC 2.5.1.1
   Isopentenyldiphosphate + DMAPP <=> PPi + H+ + Geranyldiphosphate  (cytosol)
   Genes: MAHDIM_05035
2. Geranyl-diphosphate:isopentenyl-diphosphate geranyltrans-transferase, EC 2.5.1.10
   Isopentenyldiphosphate + Geranyldiphosphate => PPi + H+ + Farnesyldiphosphate  (cytosol)
   Genes: MAHDIM_05035

(3S)-linalool biosynthesis
1. Dimethylallyl-diphosphate:isopentenyl-diphosphate, EC 2.5.1.1
   Isopentenyldiphosphate + DMAPP <=> PPi + H+ + Geranyldiphosphate  (cytosol)
   Genes: MAHDIM_05035

linalool biosynthesis I
1. Dimethylallyl-diphosphate:isopentenyl-diphosphate, EC 2.5.1.1
   Isopentenyldiphosphate + DMAPP <=> PPi + H+ + Geranyldiphosphate  (cytosol)
   Genes: MAHDIM_05035

ipsdienol biosynthesis
1. Dimethylallyl-diphosphate:isopentenyl-diphosphate, EC 2.5.1.1
   Isopentenyldiphosphate + DMAPP <=> PPi + H+ + Geranyldiphosphate  (cytosol)
   Genes: MAHDIM_05035

viridicatumtoxin biosynthesis
1. Dimethylallyl-diphosphate:isopentenyl-diphosphate, EC 2.5.1.1
   Isopentenyldiphosphate + DMAPP <=> PPi + H+ + Geranyldiphosphate  (cytosol)
   Genes: MAHDIM_05035

(3R)-linalool biosynthesis
1. Dimethylallyl-diphosphate:isopentenyl-diphosphate, EC 2.5.1.1
   Isopentenyldiphosphate + DMAPP <=> PPi + H+ + Geranyldiphosphate  (cytosol)
   Genes: MAHDIM_05035

taurine biosynthesis I
1. 3-Sulfo-L-alanine carboxy-lyase (taurine-forming), EC 4.1.1.15
   H+ + L-Cysteate => CO2 + Taurine  (cytosol)
   Genes: MAHDIM_07345

taurine degradation III
1. Taurine:2-oxoglutarate aminotransferase, EC 2.6.1.55
   2-Oxoglutarate + Taurine => L-Glutamate + Sulfoacetaldehyde  (cytosol)
   Genes: MAHDIM_04745

vitamin B6 degradation
1. Pyridoxamine:pyruvate aminotransferase, EC 2.6.1.30
   Pyruvate + PM <=> Pyridoxal + L-Alanine  (cytosol)
   Genes: MAHDIM_02840

bacilysin biosynthesis
1. Chorismate pyruvatemutase, EC 5.4.99.5
   Chorismate => Prephenate  (cytosol)
   Genes: MAHDIM_09910

4-aminobenzoate biosynthesis
1. chorismate:L-glutamine aminotransferase, EC 2.6.1.85, 6.3.5.8
   L-Glutamine + Chorismate <=> L-Glutamate + ADC  (cytosol)
   Genes: (MAHDIM_07490 or MAHDIM_07980) and (MAHDIM_07495 or MAHDIM_07975)
2. 4-amino-4-deoxychorismate pyruvate-lyase, EC 4.1.3.38
   ADC => H+ + Pyruvate + ABEE  (cytosol)
   Genes: MAHDIM_07490

chloramphenicol biosynthesis
1. chorismate:L-glutamine aminotransferase, EC 2.6.1.85, 6.3.5.8
   L-Glutamine + Chorismate <=> L-Glutamate + ADC  (cytosol)
   Genes: (MAHDIM_07490 or MAHDIM_07980) and (MAHDIM_07495 or MAHDIM_07975)

2,3-dihydroxybenzoate biosynthesis
1. Chorismate hydroxymutase, EC 5.4.4.2
   Chorismate <=> Isochorismate  (cytosol)
   Genes: MAHDIM_04410

salicylate biosynthesis I
1. Chorismate hydroxymutase, EC 5.4.4.2
   Chorismate <=> Isochorismate  (cytosol)
   Genes: MAHDIM_04410

salicylate biosynthesis II
1. Chorismate hydroxymutase, EC 5.4.4.2
   Chorismate <=> Isochorismate  (cytosol)
   Genes: MAHDIM_04410

3-dimethylallyl-4-hydroxybenzoate biosynthesis
1. Prephenate:NAD+ oxidoreductase(decarboxylating), EC 1.3.1.12
   NAD + Prephenate => CO2 + NADH + p-hydroxyphenylpyruvate  (cytosol)
   Genes: MAHDIM_09925

D-gluconate degradation
1. ATP:D-Gluconate 6-phosphotransferase, EC 2.7.1.12
   ATP + GLCN => H+ + ADP + 6-Phospho-D-gluconate  (cytosol)
   Genes: MAHDIM_08205 or MAHDIM_12415

L-idonate degradation
1. ATP:D-Gluconate 6-phosphotransferase, EC 2.7.1.12
   ATP + GLCN => H+ + ADP + 6-Phospho-D-gluconate  (cytosol)
   Genes: MAHDIM_08205 or MAHDIM_12415

3-dehydroquinate biosynthesis I
1. Phosphoenolpyruvate:D-erythrose-4-phosphate C-(1-carboxyvinyl)transferase (phosphate hydrolysing, 2-carboxy-2-oxoethyl-forming), EC 2.5.1.54, 4.1.2.15
   H2O + Phosphoenolpyruvate + D-Erythrose4-phosphate => Phosphate + DAHP  (cytosol)
   Genes: MAHDIM_00895 or MAHDIM_07155
2. 2-Dehydro-3-deoxy-D-arabino-heptonate 7-phosphate phosphate-lyase (cyclyzing), EC 4.2.3.4, 4.6.1.3
   DAHP => Phosphate + 5-Dehydroquinate  (cytosol)
   Genes: MAHDIM_09985

androgen biosynthesis
1. Testosterone:NADP+ 17-oxidoreductase, EC 1.1.1.64
   NADP + Testosterone <=> H+ + NADPH + Androstenedione  (cytosol)
   Genes: MAHDIM_01965 or MAHDIM_02315 or MAHDIM_10890

11-oxyandrogens biosynthesis
1. Testosterone:NADP+ 17-oxidoreductase, EC 1.1.1.64
   NADP + Testosterone <=> H+ + NADPH + Androstenedione  (cytosol)
   Genes: MAHDIM_01965 or MAHDIM_02315 or MAHDIM_10890

shikimate degradation II
1. L-quinate:NAD+ 3-oxidoreductase, EC 1.1.1.282
   NAD + Quinate <=> H+ + NADH + 5-Dehydroquinate  (cytosol)
   Genes: MAHDIM_09990

L-lysine degradation XI (mammalian)
1. L-2-Aminoadipate:2-oxoglutarate aminotransferase, EC 2.6.1.39
   2-Oxoglutarate + L-2-Aminoadipate <=> L-Glutamate + 2-Oxoadipate  (cytosol)
   Genes: MAHDIM_00625 or MAHDIM_10410

L-lysine degradation II (L-pipecolate pathway)
1. L-2-Aminoadipate:2-oxoglutarate aminotransferase, EC 2.6.1.39
   2-Oxoglutarate + L-2-Aminoadipate <=> L-Glutamate + 2-Oxoadipate  (cytosol)
   Genes: MAHDIM_00625 or MAHDIM_10410

scopoletin biosynthesis
1. S-Adenosyl-L-methionine:caffeoyl-CoA 3-O-methyltransferase, EC 2.1.1.104
   S-Adenosyl-L-methionine + Caffeoyl-CoA <=> H+ + S-Adenosyl-homocysteine + Feruloyl-CoA  (cytosol)
   Genes: MAHDIM_09730
2. S-adenosyl-L-methionine:caffeoyl-CoA 3-O-methyltransferase, EC 2.1.1.104
   S-Adenosyl-L-methionine + 5-Hydroxyferuloyl-CoA <=> 2 H+ + S-Adenosyl-homocysteine + Sinapoyl-CoA  (cytosol)
   Genes: MAHDIM_09730

phenylpropanoids methylation (ice plant)
1. S-Adenosyl-L-methionine:caffeoyl-CoA 3-O-methyltransferase, EC 2.1.1.104
   S-Adenosyl-L-methionine + Caffeoyl-CoA <=> H+ + S-Adenosyl-homocysteine + Feruloyl-CoA  (cytosol)
   Genes: MAHDIM_09730
2. S-adenosyl-L-methionine:caffeoyl-CoA 3-O-methyltransferase, EC 2.1.1.104
   S-Adenosyl-L-methionine + 5-Hydroxyferuloyl-CoA <=> 2 H+ + S-Adenosyl-homocysteine + Sinapoyl-CoA  (cytosol)
   Genes: MAHDIM_09730

ferrichrome A biosynthesis
1. acetyl-CoA:acetoacetyl-CoA C-acetyltransferase (thioester-hydrolysing, carboxymethyl-forming), EC 2.3.3.10, 4.1.3.5
   H2O + Acetyl-CoA + Acetoacetyl-CoA => H+ + CoA + HMG-CoA  (cytosol)
   Genes: MAHDIM_08530

methyl phomopsenoate biosynthesis
1. Geranyl-diphosphate:isopentenyl-diphosphate geranyltrans-transferase, EC 2.5.1.10
   Isopentenyldiphosphate + Geranyldiphosphate => PPi + H+ + Farnesyldiphosphate  (cytosol)
   Genes: MAHDIM_05035
2. trans,trans-Farnesyl-diphosphate:isopentenyl-diphosphate farnesyltranstransferase, EC 2.5.1.29
   Isopentenyldiphosphate + Farnesyldiphosphate => PPi + H+ + Geranylgeranyl diphosphate  (cytosol)
   Genes: MAHDIM_05035

geranylgeranyl diphosphate biosynthesis
1. trans,trans-Farnesyl-diphosphate:isopentenyl-diphosphate farnesyltranstransferase, EC 2.5.1.29
   Isopentenyldiphosphate + Farnesyldiphosphate => PPi + H+ + Geranylgeranyl diphosphate  (cytosol)
   Genes: MAHDIM_05035